Lactobacillus paracasei strain 275_LPAR (Tjmoutinho/Lactobacillus): One carbon pool by folate
Organism: Lacticaseibacillus paracasei
11 reactions and 7 genes.
The model file names no subsystems; reactions are grouped by the subsystem or pathway that their identifiers have in BiGG, VMH, KEGG or MetaCyc, so a group may be only a fragment of its pathway.

1. 5-methyltetrahydrofolate:NADP+ oxidoreductase (rxn00910_c), EC 1.5.1.20
   NADP + 5-Methyltetrahydrofolate <=> NADPH + H+ + 5-10-Methylenetetrahydrofolate  (cytosol)
   Genes: 1597_._27_._peg_._37

2. 5,10-methylenetetrahydrofolate:NADP+ oxidoreductase (rxn00907_c), EC 1.5.1.5
   NADP + 5-10-Methylenetetrahydrofolate <=> NADPH + 5-10-Methenyltetrahydrofolate  (cytosol)
   Genes: 1597_._27_._peg_._1228 and 1597_._27_._peg_._1228

3. 5,10-Methenyltetrahydrofolate 5-hydrolase(decyclizing) (rxn01211_c), EC 3.5.4.9
   H2O + 5-10-Methenyltetrahydrofolate <=> H+ + 10-Formyltetrahydrofolate  (cytosol)
   Genes: 1597_._27_._peg_._2442 or (1597_._27_._peg_._1228 and 1597_._27_._peg_._1228)

4. Formate:tetrahydrofolate ligase (ADP-forming) (rxn00690_c), EC 6.3.4.3
   ATP + Formate + Tetrahydrofolate <=> ADP + Phosphate + 10-Formyltetrahydrofolate  (cytosol)
   Genes: 1597_._27_._peg_._2442

5. rxn03005 (rxn03005_c), EC 2.1.2.2
   2 H+ + Tetrahydrofolate + N-Formyl-GAR <=> H2O + 5-10-Methenyltetrahydrofolate + GAR  (cytosol)
   Genes: 1597_._27_._peg_._1116

6. S-Aminomethyldihydrolipoylprotein:(6S)-tetrahydrofolate aminomethyltransferase (ammonia-forming) (rxn01652_c), EC 2.1.2.10
   H2O + 5-10-Methenyltetrahydrofolate <=> H+ + 5-Formyltetrahydrofolate  (cytosol)
   Genes: 1597_._27_._peg_._1116

7. 5-Formyltetrahydrofolate:L-glutamate N-formiminotransferase (rxn02283_c), EC 2.1.2.5
   L-Glutamate + 5-Formyltetrahydrofolate <=> H+ + Tetrahydrofolate + N-Formyl-L-glutamate  (cytosol)
   Genes: 1597_._27_._peg_._1242

8. 5,6,7,8-Tetrahydrofolate:NADP+ oxidoreductase (rxn00686_c), EC 1.5.1.3
   NADP + Tetrahydrofolate <=> NADPH + H+ + Dihydrofolate  (cytosol)
   Genes: 1597_._27_._peg_._359

9. Dihydrofolate:NADP+ oxidoreductase (rxn01602_c), EC 1.5.1.3
   NADP + Dihydrofolate <=> NADPH + H+ + Folate  (cytosol)
   Genes: 1597_._27_._peg_._359

10. 5-Formyltetrahydrofolate cyclo-ligase (ADP-forming) (rxn01653_c), EC 6.3.3.2
   ATP + 5-Formyltetrahydrofolate => ADP + Phosphate + 5-10-Methenyltetrahydrofolate  (cytosol)
   Genes: 1597_._27_._peg_._1777

11. 5-methyltetrahydrofolate:NAD+ oxidoreductase (rxn04954_c), EC 1.5.1.20
   NAD + 5-Methyltetrahydrofolate <=> NADH + H+ + 5-10-Methylenetetrahydrofolate  (cytosol)
   Genes: 1597_._27_._peg_._37

Genes: 1597_._27_._peg_._37, 1597_._27_._peg_._1228, 1597_._27_._peg_._1242, 1597_._27_._peg_._2442, 1597_._27_._peg_._1777, 1597_._27_._peg_._1116, 1597_._27_._peg_._359